Pathway: Metabolic pathways - Chryseobacterium taklimakanense (part 3 of 5)
KEGG pathway ctak01100
Organism: Chryseobacterium taklimakanense (Prokaryotes > Bacteria > Bacteroidota > Chryseobacterium)
Derived from the reference map by orthology, which does not show that the pathway is active here.

## Methionine biosynthesis, aspartate => homoserine => methionine (module M00017, partly present)
7. O-Phospho-L-homoserine <=> L-Cystathionine. Reaction R13363. No gene is listed for this step.
8. L-Cystathionine <=> L-Homocysteine. Reaction R01286. No gene is listed for this step.
9. L-Homocysteine <=> L-Methionine. 5-Methyltetrahydrofolate + L-Homocysteine <=> Tetrahydrofolate + L-Methionine (R00946, EC 2.1.1.13). Catalysed by 5-methyltetrahydrofolate--homocysteine methyltransferase: metH_1 (4412677_01960), metH_2 (4412677_01962).

## PreQ1 biosynthesis, GTP => 7-Aminomethyl-7-deazaguanine (module M00988, partly present)
1. GTP <=> Formamidopyrimidine nucleoside triphosphate. Reaction R00428 (folE), as in step 1 of module M00126.
2. Formamidopyrimidine nucleoside triphosphate <=> 2,5-Diaminopyrimidine nucleoside triphosphate. Reaction R05046 (folE), as in step 2 of module M00126.
3. 2,5-Diaminopyrimidine nucleoside triphosphate <=> 2,5-Diamino-6-(5'-triphosphoryl-3',4'-trihydroxy-2'-oxopentyl)-amino-4-oxopyrimidine. Reaction R05048 (folE), as in step 3 of module M00126.
4. 2,5-Diamino-6-(5'-triphosphoryl-3',4'-trihydroxy-2'-oxopentyl)-amino-4-oxopyrimidine <=> 7,8-Dihydroneopterin 3'-triphosphate. Reaction R04639 (folE), as in step 4 of module M00126.
5. 7,8-Dihydroneopterin 3'-triphosphate <=> 6-Carboxy-5,6,7,8-tetrahydropterin. 7,8-Dihydroneopterin 3'-triphosphate + H2O <=> 6-Carboxy-5,6,7,8-tetrahydropterin + Acetaldehyde + Triphosphate (R09959, EC 4.1.2.50). Catalysed by 6-pyruvoyltetrahydropterin/6-carboxytetrahydropterin synthase: 4412677_02018.
6. 6-Carboxy-5,6,7,8-tetrahydropterin <=> 7-Carboxy-7-carbaguanine. 6-Carboxy-5,6,7,8-tetrahydropterin <=> 7-Carboxy-7-carbaguanine + Ammonia (R10002, EC 4.3.99.3). Catalysed by 7-carboxy-7-deazaguanine synthase: queE (4412677_01437).
7. 7-Carboxy-7-carbaguanine <=> 7-Cyano-7-carbaguanine. Reaction R09978. No gene is listed for this step.
8. 7-Cyano-7-carbaguanine <=> 7-Aminomethyl-7-carbaguanine. Reaction R07605. No gene is listed for this step.

## Methylcitrate cycle (module M00982, partly present)
1. Oxaloacetate + Propanoyl-CoA <=> 2-Methylcitrate. Reaction R00931. No gene is listed for this step.
2. 2-Methylcitrate <=> 2-Methyl-trans-aconitate. Reaction R11263. No gene is listed for this step.
3. 2-Methyl-trans-aconitate <=> (Z)-But-2-ene-1,2,3-tricarboxylate. Reaction R11264. No gene is listed for this step.
4. (Z)-But-2-ene-1,2,3-tricarboxylate <=> (2S,3R)-3-Hydroxybutane-1,2,3-tricarboxylate. (2S,3R)-3-Hydroxybutane-1,2,3-tricarboxylate <=> (Z)-But-2-ene-1,2,3-tricarboxylate + H2O (R04425, EC 4.2.1.99). Catalysed by aconitate hydratase A / 2-methylisocitrate dehydratase: acn.
5. (2S,3R)-3-Hydroxybutane-1,2,3-tricarboxylate <=> Succinate. (2S,3R)-3-Hydroxybutane-1,2,3-tricarboxylate <=> Pyruvate + Succinate (R00409, EC 4.1.3.30). Catalysed by isocitrate/methylisocitrate lyase: aceA.
6. Succinate <=> Fumarate. Reaction R02164 (frdA, frdB, 4412677_01271), as in step 8 of module M00009.
7. Fumarate <=> (S)-Malate. Reaction R01082 (fumB, fumC), as in step 9 of module M00009.
8. (S)-Malate <=> Oxaloacetate. Reaction R00342 (mdh), as in step 10 of module M00009. Alternatively: Reaction R00361 (mqo1), as in step 10 of module M00009.

## Shikimate pathway, phosphoenolpyruvate + erythrose-4P => chorismate (module M00022, partly present)
1. Phosphoenolpyruvate + D-Erythrose 4-phosphate <=> 2-Dehydro-3-deoxy-D-arabino-heptonate 7-phosphate. Reaction R01826. No gene is listed for this step.
2. 2-Dehydro-3-deoxy-D-arabino-heptonate 7-phosphate <=> 3-Dehydroquinate. 2-Dehydro-3-deoxy-D-arabino-heptonate 7-phosphate <=> 3-Dehydroquinate + Orthophosphate (R03083, EC 4.2.3.4). Catalysed by 3-dehydroquinate synthase: aroB (4412677_00459).
3. 3-Dehydroquinate <=> 3-Dehydroshikimate. 3-Dehydroquinate <=> 3-Dehydroshikimate + H2O (R03084, EC 4.2.1.10). Catalysed by 3-dehydroquinate dehydratase II: aroQ (4412677_01855).
4. 3-Dehydroshikimate <=> Shikimate. Reaction R02413. No gene is listed for this step.
5. Shikimate <=> Shikimate 3-phosphate. ATP + Shikimate <=> ADP + Shikimate 3-phosphate (R02412, EC 2.7.1.71). Catalysed by shikimate kinase: aroK (4412677_02392).
6. Shikimate 3-phosphate <=> 5-O-(1-Carboxyvinyl)-3-phosphoshikimate. Phosphoenolpyruvate + Shikimate 3-phosphate <=> Orthophosphate + 5-O-(1-Carboxyvinyl)-3-phosphoshikimate (R03460, EC 2.5.1.19). Catalysed by 3-phosphoshikimate 1-carboxyvinyltransferase: aroA (4412677_01356).
7. 5-O-(1-Carboxyvinyl)-3-phosphoshikimate <=> Chorismate. 5-O-(1-Carboxyvinyl)-3-phosphoshikimate <=> Chorismate + Orthophosphate (R01714, EC 4.2.3.5). Catalysed by chorismate synthase: aroC (4412677_01984).

## Pyrimidine deoxyribonucleotide biosynthesis, UDP => dTTP (module M00938, partly present)
1. UDP <=> dUDP. Reaction R02018 (nrdE2, nrdB), as in step 7 of module M00053.
2. dUDP <=> dUTP. Reaction R02331 (ndk), as in step 8 of module M00053.
3. dUTP <=> dUMP. dUTP + H2O <=> dUMP + Diphosphate (R02100, EC 3.6.1.23). Catalysed by dUTP diphosphatase: dut (4412677_01125).
4. dUMP <=> dTMP. dUMP + 5,10-Methylenetetrahydrofolate <=> Dihydrofolate + dTMP (R02101, EC 2.1.1.45). Catalysed by thymidylate synthase: thyA (4412677_00974).
5. dTMP <=> dTDP. Reaction R02094. No gene is listed for this step.
6. dTDP <=> dTTP. ATP + dTDP <=> ADP + dTTP (R02093, EC 2.7.4.6). Catalysed by nucleoside-diphosphate kinase: ndk.

## Tyrosine degradation, tyrosine => homogentisate (module M00044, partly present)
1. L-Tyrosine <=> 3-(4-Hydroxyphenyl)pyruvate. L-Tyrosine + 2-Oxoglutarate <=> 3-(4-Hydroxyphenyl)pyruvate + L-Glutamate (R00734, EC 2.6.1.1). Catalysed by aspartate aminotransferase: 4412677_00282, 4412677_00511, aspC (4412677_02003).
2. 3-(4-Hydroxyphenyl)pyruvate <=> Homogentisate. 3-(4-Hydroxyphenyl)pyruvate + Oxygen <=> Homogentisate + CO2 (R02521, EC 1.13.11.27). Catalysed by 4-hydroxyphenylpyruvate dioxygenase: hpd_1 (4412677_02123), hpd_2 (4412677_02458).
3. Homogentisate <=> 4-Maleylacetoacetate. Homogentisate + Oxygen <=> 4-Maleylacetoacetate (R02519, EC 1.13.11.5). Catalysed by homogentisate 1,2-dioxygenase: 4412677_02460.
4. 4-Maleylacetoacetate <=> 4-Fumarylacetoacetate. Reaction R03181. No gene is listed for this step.
5. 4-Fumarylacetoacetate <=> Acetoacetate + Fumarate. Acetoacetate + Fumarate <=> 4-Fumarylacetoacetate + H2O (R01364, EC 3.7.1.2). Catalysed by fumarylacetoacetase: 4412677_02456.

## Pantothenate biosynthesis, valine/L-aspartate => pantothenate (module M00119, partly present)
1. L-Valine <=> 3-Methyl-2-oxobutanoic acid. L-Valine + 2-Oxoglutarate <=> 3-Methyl-2-oxobutanoic acid + L-Glutamate (R01214, EC 2.6.1.42). Catalysed by branched-chain amino acid aminotransferase: ilvE (4412677_00247).
2. 3-Methyl-2-oxobutanoic acid <=> 2-Dehydropantoate. 5,10-Methylenetetrahydrofolate + 3-Methyl-2-oxobutanoic acid + H2O <=> Tetrahydrofolate + 2-Dehydropantoate (R01226, EC 2.1.2.11). Catalysed by 3-methyl-2-oxobutanoate hydroxymethyltransferase: panB (4412677_01411).
3. 2-Dehydropantoate <=> (R)-Pantoate. Reaction R02472. No gene is listed for this step.
4. New starting compound: L-Aspartate <=> beta-Alanine. L-Aspartate <=> beta-Alanine + CO2 (R00489, EC 4.1.1.11). Catalysed by aspartate 1-decarboxylase: panD (4412677_02050).
5. (R)-Pantoate + beta-Alanine <=> Pantothenate. ATP + (R)-Pantoate + beta-Alanine <=> AMP + Diphosphate + Pantothenate (R02473, EC 6.3.2.1). Catalysed by pantoate--beta-alanine ligase: panC (4412677_02396).

## C5 isoprenoid biosynthesis, mevalonate pathway (module M00095, partly present)
1. Acetyl-CoA <=> Acetoacetyl-CoA. 2 Acetyl-CoA <=> CoA + Acetoacetyl-CoA (R00238, EC 2.3.1.16, 2.3.1.9). Catalysed by acetyl-CoA C-acetyltransferase: thlA (4412677_00685); acetyl-CoA acyltransferase: fadA.
2. Acetoacetyl-CoA + Acetyl-CoA <=> (S)-3-Hydroxy-3-methylglutaryl-CoA. Reaction R01978. No gene is listed for this step.
3. (S)-3-Hydroxy-3-methylglutaryl-CoA <=> (R)-Mevalonate. Reaction R02082. No gene is listed for this step.
4. (R)-Mevalonate <=> (R)-5-Phosphomevalonate. ATP + (R)-Mevalonate <=> ADP + (R)-5-Phosphomevalonate (R02245, EC 2.7.1.36). Catalysed by mevalonate kinase: 4412677_00683.
5. (R)-5-Phosphomevalonate <=> (R)-5-Diphosphomevalonate. Reaction R03245. No gene is listed for this step.
6. (R)-5-Diphosphomevalonate <=> Isopentenyl diphosphate. ATP + (R)-5-Diphosphomevalonate <=> ADP + Orthophosphate + Isopentenyl diphosphate + CO2 (R01121, EC 4.1.1.33). Catalysed by diphosphomevalonate decarboxylase: 4412677_00864.
7. Isopentenyl diphosphate <=> Dimethylallyl diphosphate (R01123, EC 5.3.3.2). Catalysed by isopentenyl-diphosphate Delta-isomerase: idi (4412677_02645).

## UDP-MurNAc biosynthesis, Fru-6P => UDP-MurNAc (module M00995, partly present)
1. D-Fructose 6-phosphate <=> D-Glucosamine 6-phosphate. L-Glutamine + D-Fructose 6-phosphate <=> L-Glutamate + D-Glucosamine 6-phosphate (R00768, EC 2.6.1.16). Catalysed by glutamine---fructose-6-phosphate transaminase (isomerizing): glmS (4412677_02399).
2. D-Glucosamine 6-phosphate <=> alpha-D-Glucosamine 1-phosphate. Reaction R02060. No gene is listed for this step.
3. alpha-D-Glucosamine 1-phosphate <=> N-Acetyl-alpha-D-glucosamine 1-phosphate. Reaction R05332. No gene is listed for this step.
4. N-Acetyl-alpha-D-glucosamine 1-phosphate <=> UDP-N-acetyl-alpha-D-glucosamine. Reaction R00416. No gene is listed for this step.
5. UDP-N-acetyl-alpha-D-glucosamine <=> UDP-N-acetyl-3-(1-carboxyvinyl)-D-glucosamine. Phosphoenolpyruvate + UDP-N-acetyl-alpha-D-glucosamine <=> UDP-N-acetyl-3-(1-carboxyvinyl)-D-glucosamine + Orthophosphate (R00660, EC 2.5.1.7). Catalysed by UDP-N-acetylglucosamine 1-carboxyvinyltransferase: murA (4412677_02006).
6. UDP-N-acetyl-3-(1-carboxyvinyl)-D-glucosamine <=> UDP-N-acetylmuramate. UDP-N-acetylmuramate + NAD+ <=> UDP-N-acetyl-3-(1-carboxyvinyl)-D-glucosamine + NADH + H+ (R03191, EC 1.3.1.98). Catalysed by UDP-N-acetylmuramate dehydrogenase: murB (4412677_02002). Alternatively: UDP-N-acetylmuramate + NADP+ <=> UDP-N-acetyl-3-(1-carboxyvinyl)-D-glucosamine + NADPH + H+ (R03192, EC 1.3.1.98). Catalysed by UDP-N-acetylmuramate dehydrogenase: murB.

## UDP-ManNAc3NAcA biosynthesis, UDP-GlcNAc => UDP-ManNAc3NAcA (module M01035, partly present)
1. UDP-N-acetyl-alpha-D-glucosamine <=> UDP-N-acetyl-2-amino-2-deoxy-D-glucuronate. UDP-N-acetyl-alpha-D-glucosamine + 2 NAD+ + H2O <=> UDP-N-acetyl-2-amino-2-deoxy-D-glucuronate + 2 NADH + 2 H+ (R00421, EC 1.1.1.136). Catalysed by UDP-N-acetyl-D-glucosamine/UDP-N-acetyl-D-galactosamine dehydrogenase: tuaD_1 (4412677_01095), tuaD_2 (4412677_01821).
2. UDP-N-acetyl-2-amino-2-deoxy-D-glucuronate <=> UDP-2-acetamido-2-deoxy-alpha-D-ribo-hex-3-uluronate. UDP-N-acetyl-2-amino-2-deoxy-D-glucuronate + NAD+ <=> UDP-2-acetamido-2-deoxy-alpha-D-ribo-hex-3-uluronate + NADH + H+ (R10140, EC 1.1.1.335). Catalysed by UDP-N-acetyl-2-amino-2-deoxyglucuronate dehydrogenase: yvaA (4412677_01091).
3. UDP-2-acetamido-2-deoxy-alpha-D-ribo-hex-3-uluronate <=> UDP-2-acetamido-3-amino-2,3-dideoxy-alpha-D-glucuronate. UDP-2-acetamido-2-deoxy-alpha-D-ribo-hex-3-uluronate + L-Glutamate <=> UDP-2-acetamido-3-amino-2,3-dideoxy-alpha-D-glucuronate + 2-Oxoglutarate (R10141, EC 2.6.1.98). Catalysed by UDP-2-acetamido-2-deoxy-ribo-hexuluronate aminotransferase: btrR (4412677_00062), arnB_2 (4412677_01093).
4. UDP-2-acetamido-3-amino-2,3-dideoxy-alpha-D-glucuronate <=> UDP-2,3-diacetamido-2,3-dideoxy-alpha-D-glucuronate. Acetyl-CoA + UDP-2-acetamido-3-amino-2,3-dideoxy-alpha-D-glucuronate <=> CoA + UDP-2,3-diacetamido-2,3-dideoxy-alpha-D-glucuronate (R10100, EC 2.3.1.201). Catalysed by UDP-2-acetamido-3-amino-2,3-dideoxy-glucuronate N-acetyltransferase: 4412677_01092.
5. UDP-2,3-diacetamido-2,3-dideoxy-alpha-D-glucuronate <=> UDP-2,3-diacetamido-2,3-dideoxy-alpha-D-mannuronate. Reaction R09600. No gene is listed for this step.

## Phenylalanine biosynthesis, chorismate => phenylpyruvate => phenylalanine (module M00024, partly present)
1. Chorismate <=> Prephenate (R01715, EC 5.4.99.5). Catalysed by chorismate mutase: aroF (4412677_00159).
2. Prephenate <=> Phenylpyruvate. Prephenate <=> Phenylpyruvate + H2O + CO2 (R01373, EC 4.2.1.51). Catalysed by prephenate dehydratase: pheA (4412677_02690).
3. Phenylpyruvate <=> L-Phenylalanine. L-Phenylalanine + 2-Oxoglutarate <=> Phenylpyruvate + L-Glutamate (R00694, EC 2.6.1.1). Catalysed by aspartate aminotransferase: 4412677_00282, 4412677_00511, aspC.

## Methionine degradation (module M00035, partly present)
1. L-Methionine <=> S-Adenosyl-L-methionine. Orthophosphate + Diphosphate + S-Adenosyl-L-methionine <=> ATP + L-Methionine + H2O (R00177, EC 2.5.1.6). Catalysed by S-adenosylmethionine synthetase: metK (4412677_01390).
2. S-Adenosyl-L-methionine <=> S-Adenosyl-L-homocysteine. Reaction R04858. No gene is listed for this step.
3. S-Adenosyl-L-homocysteine <=> L-Homocysteine. S-Adenosyl-L-homocysteine + H2O <=> Adenosine + L-Homocysteine (R00192, EC 3.13.2.1). Catalysed by adenosylhomocysteinase: ahcY (4412677_00701).
4. L-Serine + L-Homocysteine <=> L-Cystathionine. Reaction R01290 (cbs_1, cbs_2), as in step 1 of module M00338.

## C4-dicarboxylic acid cycle, phosphoenolpyruvate carboxykinase type (module M00170, partly present)
1. Phosphoenolpyruvate <=> Oxaloacetate. Orthophosphate + Oxaloacetate <=> H2O + Phosphoenolpyruvate + CO2 (R00345, EC 4.1.1.31). Catalysed by phosphoenolpyruvate carboxylase: ppc (4412677_00061).
2. Oxaloacetate <=> L-Aspartate. L-Aspartate + 2-Oxoglutarate <=> Oxaloacetate + L-Glutamate (R00355, EC 2.6.1.1). Catalysed by aspartate aminotransferase: 4412677_00282, 4412677_00511, aspC.
3. L-Aspartate <=> Oxaloacetate. Reaction R00355 (4412677_00282, 4412677_00511, aspC), as in step 2 of module M00170.
4. Oxaloacetate <=> Phosphoenolpyruvate. Reaction R00341 (pckA), as in step 1 of module M00003.

## UDP-MurNAc biosynthesis, anhMurNAc => UDP-MurNAc (module M00996, partly present)
1. 1,6-Anhydro-N-acetyl-beta-muramate <=> N-Acetylmuramic acid 6-phosphate. ATP + 1,6-Anhydro-N-acetyl-beta-muramate + H2O <=> ADP + N-Acetylmuramic acid 6-phosphate (R12755, EC 2.7.1.170). Catalysed by anhydro-N-acetylmuramic acid kinase: anmK (4412677_00030).
2. N-Acetylmuramic acid 6-phosphate <=> N-Acetylmuramate. Reaction R11785. No gene is listed for this step.
3. N-Acetylmuramate <=> N-Acetylmuramic acid alpha-1-phosphate. N-Acetylmuramate + ATP <=> N-Acetylmuramic acid alpha-1-phosphate + ADP (R11024, EC 2.7.1.221). Catalysed by N-acetylmuramate 1-kinase: 4412677_01783.
4. N-Acetylmuramic acid alpha-1-phosphate <=> UDP-N-acetylmuramate. N-Acetylmuramic acid alpha-1-phosphate + UTP <=> UDP-N-acetylmuramate + Diphosphate (R11025, EC 2.7.7.99). Catalysed by N-acetyl-alpha-D-muramate 1-phosphate uridylyltransferase: rfbF (4412677_01781).

## Serine biosynthesis, glycerate-3P => serine (module M00020, partly present)
1. 3-Phospho-D-glycerate <=> 3-Phosphonooxypyruvate. 3-Phospho-D-glycerate + NAD+ <=> 3-Phosphonooxypyruvate + NADH + H+ (R01513, EC 1.1.1.95). Catalysed by D-3-phosphoglycerate dehydrogenase / 2-oxoglutarate reductase: serA_1 (4412677_00252), hprA (4412677_01400), serA_2 (4412677_02647).
2. 3-Phosphonooxypyruvate <=> O-Phospho-L-serine. O-Phospho-L-serine + 2-Oxoglutarate <=> 3-Phosphonooxypyruvate + L-Glutamate (R04173, EC 2.6.1.52). Catalysed by phosphoserine aminotransferase: serC (4412677_00253).
3. O-Phospho-L-serine <=> L-Serine. Reaction R00582. No gene is listed for this step.

## Polyamine biosynthesis, arginine => agmatine => putrescine => spermidine (module M00133, partly present)
1. L-Arginine <=> Agmatine. L-Arginine <=> Agmatine + CO2 (R00566, EC 4.1.1.19). Catalysed by arginine decarboxylase: speA (4412677_02275).
2. Agmatine <=> Putrescine. Agmatine + H2O <=> Putrescine + Urea (R01157, EC 3.5.3.11). Catalysed by agmatinase: speB (4412677_02282).
3. New starting compound: S-Adenosyl-L-methionine <=> S-Adenosylmethioninamine. Reaction R00178. No gene is listed for this step.
4. S-Adenosylmethioninamine + Putrescine <=> Spermidine. Reaction R01920. No gene is listed for this step.

## Propanoyl-CoA metabolism, propanoyl-CoA => succinyl-CoA (module M00741, partly present)
1. Propanoyl-CoA <=> (S)-Methylmalonyl-CoA. Reaction R01859. No gene is listed for this step.
2. (S)-Methylmalonyl-CoA <=> (R)-Methylmalonyl-CoA. (R)-Methylmalonyl-CoA <=> (S)-Methylmalonyl-CoA (R02765, EC 5.1.99.1). Catalysed by methylmalonyl-CoA/ethylmalonyl-CoA epimerase: 4412677_02358.
3. (R)-Methylmalonyl-CoA <=> Succinyl-CoA (R00833, EC 5.4.99.2). Catalysed by methylmalonyl-CoA mutase: mutA (4412677_00314), mutB (4412677_01450).

## Glycogen degradation, glycogen => glucose-6P (module M00855, partly present)
1. Starch <=> D-Glucose 1-phosphate. Starch + Orthophosphate <=> Amylose + D-Glucose 1-phosphate (R02111, EC 2.4.1.1). Catalysed by glycogen phosphorylase: 4412677_02386; 4-alpha-glucanotransferase: malQ (4412677_01246).
2. D-Glucose 1-phosphate <=> D-Glucose 6-phosphate (R08639, EC 5.4.2.2). Catalysed by phosphoglucomutase: pgcA (4412677_00512).

## Guanine ribonucleotide degradation, GMP => Urate (module M00959, partly present)
1. GMP <=> Guanosine. GMP + H2O <=> Guanosine + Orthophosphate (R01227, EC 3.1.3.5). Catalysed by 5'-nucleotidase: yfkN_2 (4412677_02373); 5'/3'-nucleotidase: surE_1 (4412677_01550), surE_2 (4412677_02209).
2. Guanosine <=> Guanine. Guanosine + Orthophosphate <=> Guanine + alpha-D-Ribose 1-phosphate (R02147, EC 2.4.2.1). Catalysed by purine-nucleoside phosphorylase: deoD (4412677_01133).
3. Guanine <=> Xanthine. Reaction R01676. No gene is listed for this step.
4. Xanthine <=> Urate. Reaction R02103 or R02107. No gene is listed for this step.

## Zeaxanthin biosynthesis, lycopene => beta-carotene => zeaxanthin (module M01045, partly present)
1. Lycopene <=> gamma-Carotene. Reaction R05341. No gene is listed for this step.
2. gamma-Carotene <=> beta-Carotene. Reaction R03824. No gene is listed for this step.
3. beta-Carotene => beta-Cryptoxanthin. beta-Carotene + 2 Reduced ferredoxin + H+ + Oxygen <=> beta-Cryptoxanthin + 2 Oxidized ferredoxin + H2O (R07558, EC 1.14.15.24). Catalysed by beta-carotene 3-hydroxylase: 4412677_00189.
4. beta-Cryptoxanthin => Zeaxanthin. beta-Cryptoxanthin + 2 Reduced ferredoxin + H+ + Oxygen <=> Zeaxanthin + 2 Oxidized ferredoxin + H2O (R07559, EC 1.14.15.24). Catalysed by beta-carotene 3-hydroxylase: 4412677_00189.

## Further reactions
(S)-3-Hydroxyhexadecanoyl-CoA <=> 3-Oxopalmitoyl-CoA. (S)-3-Hydroxyhexadecanoyl-CoA + NAD+ <=> 3-Oxopalmitoyl-CoA + NADH + H+ (R04737, EC 1.1.1.35). Catalysed by 3-hydroxyacyl-CoA dehydrogenase: 4412677_00323.
3-Oxopalmitoyl-CoA <=> Tetradecanoyl-CoA + Acetyl-CoA. Tetradecanoyl-CoA + Acetyl-CoA <=> CoA + 3-Oxopalmitoyl-CoA (R03991, EC 2.3.1.16). Catalysed by acetyl-CoA acyltransferase: fadA.
(S)-3-Hydroxytetradecanoyl-CoA <=> 3-Oxotetradecanoyl-CoA. (S)-3-Hydroxytetradecanoyl-CoA + NAD+ <=> 3-Oxotetradecanoyl-CoA + NADH (R04739, EC 1.1.1.35). Catalysed by 3-hydroxyacyl-CoA dehydrogenase: 4412677_00323.
3-Oxotetradecanoyl-CoA <=> Lauroyl-CoA + Acetyl-CoA. Lauroyl-CoA + Acetyl-CoA <=> CoA + 3-Oxotetradecanoyl-CoA (R03858, EC 2.3.1.16). Catalysed by acetyl-CoA acyltransferase: fadA.
(S)-3-Hydroxydodecanoyl-CoA <=> 3-Oxododecanoyl-CoA. (S)-3-Hydroxydodecanoyl-CoA + NAD+ <=> 3-Oxododecanoyl-CoA + NADH + H+ (R04741, EC 1.1.1.35). Catalysed by 3-hydroxyacyl-CoA dehydrogenase: 4412677_00323.
3-Oxododecanoyl-CoA <=> Decanoyl-CoA + Acetyl-CoA. Decanoyl-CoA + Acetyl-CoA <=> CoA + 3-Oxododecanoyl-CoA (R04742, EC 2.3.1.16). Catalysed by acetyl-CoA acyltransferase: fadA.
(S)-Hydroxydecanoyl-CoA <=> 3-Oxodecanoyl-CoA. (S)-Hydroxydecanoyl-CoA + NAD+ <=> 3-Oxodecanoyl-CoA + NADH + H+ (R04743, EC 1.1.1.35). Catalysed by 3-hydroxyacyl-CoA dehydrogenase: 4412677_00323.
3-Oxodecanoyl-CoA <=> Octanoyl-CoA + Acetyl-CoA. Octanoyl-CoA + Acetyl-CoA <=> CoA + 3-Oxodecanoyl-CoA (R03778, EC 2.3.1.16). Catalysed by acetyl-CoA acyltransferase: fadA.
(S)-3-Hydroxyoctanoyl-CoA <=> 3-Oxooctanoyl-CoA. (S)-3-Hydroxyoctanoyl-CoA + NAD+ <=> 3-Oxooctanoyl-CoA + NADH + H+ (R04745, EC 1.1.1.35). Catalysed by 3-hydroxyacyl-CoA dehydrogenase: 4412677_00323.
3-Oxooctanoyl-CoA <=> Hexanoyl-CoA + Acetyl-CoA. Hexanoyl-CoA + Acetyl-CoA <=> CoA + 3-Oxooctanoyl-CoA (R04747, EC 2.3.1.16). Catalysed by acetyl-CoA acyltransferase: fadA.
(S)-Hydroxyhexanoyl-CoA <=> 3-Oxohexanoyl-CoA. (S)-Hydroxyhexanoyl-CoA + NAD+ <=> 3-Oxohexanoyl-CoA + NADH + H+ (R04748, EC 1.1.1.35). Catalysed by 3-hydroxyacyl-CoA dehydrogenase: 4412677_00323.
3-Oxohexanoyl-CoA <=> Butanoyl-CoA + Acetyl-CoA. Acetyl-CoA + Butanoyl-CoA <=> CoA + 3-Oxohexanoyl-CoA (R01177, EC 2.3.1.16, 2.3.1.9). Catalysed by acetyl-CoA C-acetyltransferase: thlA; acetyl-CoA acyltransferase: fadA.
Crotonoyl-CoA <=> (S)-3-Hydroxybutanoyl-CoA. (S)-3-Hydroxybutanoyl-CoA <=> Crotonoyl-CoA + H2O (R03026, EC 4.2.1.150). Catalysed by short-chain-enoyl-CoA hydratase: echA8_2 (4412677_01393).
(S)-3-Hydroxybutanoyl-CoA <=> Acetoacetyl-CoA. (S)-3-Hydroxybutanoyl-CoA + NAD+ <=> Acetoacetyl-CoA + NADH + H+ (R01975, EC 1.1.1.35). Catalysed by 3-hydroxyacyl-CoA dehydrogenase: 4412677_00323.
3-Oxo-OPC8-CoA <=> OPC6-CoA. OPC6-CoA + Acetyl-CoA <=> CoA + 3-Oxo-OPC8-CoA (R07891, EC 2.3.1.16). Catalysed by acetyl-CoA acyltransferase: fadA.
3-Oxo-OPC6-CoA <=> OPC4-CoA. OPC4-CoA + Acetyl-CoA <=> CoA + 3-Oxo-OPC6-CoA (R07895, EC 2.3.1.16). Catalysed by acetyl-CoA acyltransferase: fadA.
3-Oxo-OPC4-CoA <=> (+)-7-Isojasmonic acid CoA. (+)-7-Isojasmonic acid CoA + Acetyl-CoA <=> CoA + 3-Oxo-OPC4-CoA (R07899, EC 2.3.1.16). Catalysed by acetyl-CoA acyltransferase: fadA.
(2S)-Ethylmalonyl-CoA <=> (2R)-Ethylmalonyl-CoA (R09979, EC 5.1.99.1). Catalysed by methylmalonyl-CoA/ethylmalonyl-CoA epimerase: 4412677_02358.
2-Oxoglutarate <=> L-Glutamate. L-Glutamate + NADP+ + H2O <=> 2-Oxoglutarate + Ammonia + NADPH + H+ (R00248, EC 1.4.1.4). Catalysed by glutamate dehydrogenase (NADP+): gdh (4412677_01584).
D-Erythrose 4-phosphate + Glycerone phosphate <=> Sedoheptulose 1,7-bisphosphate. Sedoheptulose 1,7-bisphosphate <=> Glycerone phosphate + D-Erythrose 4-phosphate (R01829, EC 4.1.2.13). Catalysed by fructose-bisphosphate aldolase, class II: fbaA.
5'-Methylthioadenosine <=> 5-Methylthio-D-ribose. 5'-Methylthioadenosine + H2O <=> Adenine + 5-Methylthio-D-ribose (R01401, EC 3.2.2.9). Catalysed by adenosylhomocysteine nucleosidase: mtnN_1 (4412677_00182), mtnN_2 (4412677_01635).
(S)-3-Methyl-2-oxopentanoic acid <=> L-Isoleucine. L-Isoleucine + 2-Oxoglutarate <=> (S)-3-Methyl-2-oxopentanoic acid + L-Glutamate (R02199, EC 2.6.1.42). Catalysed by branched-chain amino acid aminotransferase: ilvE.
5-Oxopentanoate <=> Glutarate. 5-Oxopentanoate + NAD+ + H2O <=> Glutarate + NADH + H+ (R02401, EC 1.2.1.20). Catalysed by succinate-semialdehyde dehydrogenase / glutarate-semialdehyde dehydrogenase: sad (4412677_01254).
(S)-2-Hydroxyglutarate <=> 2-Oxoglutarate. (S)-2-Hydroxyglutarate + Quinone <=> 2-Oxoglutarate + Hydroquinone (R12217, EC 1.1.5.13). Catalysed by (S)-2-hydroxyglutarate dehydrogenase: lhgO (4412677_01094).
Glutaryl-CoA <=> Crotonoyl-CoA. Glutaryl-CoA + Electron-transferring flavoprotein <=> Crotonoyl-CoA + Reduced electron-transferring flavoprotein + CO2 (R02488, EC 1.3.8.6). Catalysed by glutaryl-CoA dehydrogenase: 4412677_00263.
L-2-Aminoadipate 6-semialdehyde <=> L-2-Aminoadipate (R13037). Catalysed by L-aminoadipate-semialdehyde dehydrogenase: aldHT (4412677_00655).
N-(5'-Phospho-D-1'-ribulosylformimino)-5-amino-1-(5''-phospho-D-ribosyl)-4-imidazolecarboxamide <=> D-erythro-1-(Imidazol-4-yl)glycerol 3-phosphate. N-(5'-Phospho-D-1'-ribulosylformimino)-5-amino-1-(5''-phospho-D-ribosyl)-4-imidazolecarboxamide + L-Glutamine <=> D-erythro-1-(Imidazol-4-yl)glycerol 3-phosphate + 1-(5'-Phosphoribosyl)-5-amino-4-imidazolecarboxamide + L-Glutamate (R04558, EC 4.3.2.10). Catalysed by imidazole glycerol-phosphate synthase subunit HisF: hisF (4412677_01083); imidazole glycerol-phosphate synthase subunit HisH: hisH1 (4412677_01084).
alpha-D-Glucose 6-phosphate <=> beta-D-Glucose 6-phosphate (R02739, EC 5.3.1.9). Catalysed by glucose-6-phosphate isomerase: pgi.
Malonyl-[acp] methyl ester <=> 3-Ketoglutaryl-[acp] methyl ester. Malonyl-[acp] methyl ester + Malonyl-[acyl-carrier protein] <=> 3-Ketoglutaryl-[acp] methyl ester + CO2 + Acyl-carrier protein (R10115, EC 2.3.1.179). Catalysed by 3-oxoacyl-[acyl-carrier-protein] synthase II: fabF.
3-Ketoglutaryl-[acp] methyl ester <=> 3-Hydroxyglutaryl-[acp] methyl ester. 3-Ketoglutaryl-[acp] methyl ester + NADPH + H+ <=> 3-Hydroxyglutaryl-[acp] methyl ester + NADP+ (R10116, EC 1.1.1.100). Catalysed by 3-oxoacyl-[acyl-carrier protein] reductase: fabG_1.
Glutaryl-[acp] methyl ester <=> 3-Ketopimeloyl-[acp] methyl ester. Glutaryl-[acp] methyl ester + Malonyl-[acyl-carrier protein] <=> 3-Ketopimeloyl-[acp] methyl ester + CO2 + Acyl-carrier protein (R10119, EC 2.3.1.179). Catalysed by 3-oxoacyl-[acyl-carrier-protein] synthase II: fabF.
3-Ketopimeloyl-[acp] methyl ester <=> 3-Hydroxypimeloyl-[acp] methyl ester. 3-Ketopimeloyl-[acp] methyl ester + NADPH + H+ <=> 3-Hydroxypimeloyl-[acp] methyl ester + NADP+ (R10120, EC 1.1.1.100). Catalysed by 3-oxoacyl-[acyl-carrier protein] reductase: fabG_1.
Uridine <=> alpha-D-Ribose 1-phosphate. Uridine + Orthophosphate <=> Uracil + alpha-D-Ribose 1-phosphate (R01876, EC 2.4.2.3). Catalysed by uridine phosphorylase: udp (4412677_00291).
4-Amino-5-hydroxymethyl-2-methylpyrimidine diphosphate + 2-(2-Carboxy-4-methylthiazol-5-yl)ethyl phosphate <=> Thiamin monophosphate. 4-Amino-5-hydroxymethyl-2-methylpyrimidine diphosphate + 2-(2-Carboxy-4-methylthiazol-5-yl)ethyl phosphate <=> Thiamin monophosphate + Diphosphate + CO2 (R10712, EC 2.5.1.3). Catalysed by thiamine-phosphate pyrophosphorylase: thiE (4412677_00296).
Thiamin monophosphate <=> Thiamin diphosphate. ATP + Thiamin monophosphate <=> ADP + Thiamin diphosphate (R00617, EC 2.7.4.16). Catalysed by thiamine-monophosphate kinase: thiL (4412677_01527).
2-Methoxy-6-all-trans-polyprenyl-1,4-benzoquinol <=> 5-Methoxy-2-methyl-3-(all-trans-polyprenyl)benzene-1,4-diol. S-Adenosyl-L-methionine + 2-Methoxy-6-all-trans-polyprenyl-1,4-benzoquinol <=> S-Adenosyl-L-homocysteine + 5-Methoxy-2-methyl-3-(all-trans-polyprenyl)benzene-1,4-diol (R09737, EC 2.1.1.201). Catalysed by demethylmenaquinone methyltransferase / 2-methoxy-6-polyprenyl-1,4-benzoquinol methylase: ubiE_4.
Cob(II)yrinate a,c diamide <=> Adenosyl cobyrinate a,c diamide. 2 ATP + 2 Cob(II)yrinate a,c diamide + [Reduced NADPH---hemoprotein reductase] <=> 2 Triphosphate + 2 Adenosyl cobyrinate a,c diamide + [Oxidized NADPH---hemoprotein reductase] (R12184, EC 2.5.1.17). Catalysed by cob(I)alamin adenosyltransferase: yvqK (4412677_02273).
2-Hydroxy-6-ketononatrienedioate <=> 2-Hydroxy-2,4-pentadienoate. 2-Hydroxy-6-ketononatrienedioate + H2O <=> 2-Hydroxy-2,4-pentadienoate + Fumarate (R06789, EC 3.7.1.14). Catalysed by 2-hydroxy-6-oxonona-2,4-dienedioate hydrolase: mhpC_2 (4412677_01675).
3,4-Dihydroxy-L-phenylalanine <=> 4,5-seco-Dopa. 3,4-Dihydroxy-L-phenylalanine + Oxygen <=> 4,5-seco-Dopa (R08836, EC 1.13.11.-). Catalysed by 4,5-DOPA dioxygenase extradiol: ygiD (4412677_02316).
Coproporphyrin III <=> Fe-coproporphyrin III. Fe-coproporphyrin III + 2 H+ <=> Coproporphyrin III + Fe2+ (R11329, EC 4.99.1.9). Catalysed by protoporphyrin/coproporphyrin ferrochelatase: hemH.
L-Leucine <=> 4-Methyl-2-oxopentanoate. L-Leucine + 2-Oxoglutarate <=> 4-Methyl-2-oxopentanoate + L-Glutamate (R01090, EC 2.6.1.42). Catalysed by branched-chain amino acid aminotransferase: ilvE.
4-Methyl-2-oxopentanoate + Thiamin diphosphate <=> 3-Methyl-1-hydroxybutyl-ThPP + CO2 (R07601, EC 1.2.4.4). Catalysed by 2-oxoisovalerate dehydrogenase E1 component: bfmBAB (4412677_00824).
3-Methyl-1-hydroxybutyl-ThPP + Enzyme N6-(lipoyl)lysine <=> [Dihydrolipoyllysine-residue (2-methylpropanoyl)transferase] S-(3-methylbutanoyl)dihydrolipoyllysine + Thiamin diphosphate (R07602, EC 1.2.4.4). Catalysed by 2-oxoisovalerate dehydrogenase E1 component: bfmBAB.
3-Methylcrotonyl-CoA <=> 3-Methylglutaconyl-CoA. ATP + 3-Methylcrotonyl-CoA + HCO3- <=> ADP + Orthophosphate + 3-Methylglutaconyl-CoA (R04138, EC 6.4.1.4). Catalysed by 3-methylcrotonyl-CoA carboxylase beta subunit: accD5 (4412677_02262).
(S)-3-Hydroxy-3-methylglutaryl-CoA <=> Acetoacetate. (S)-3-Hydroxy-3-methylglutaryl-CoA <=> Acetyl-CoA + Acetoacetate (R01360, EC 4.1.3.4). Catalysed by hydroxymethylglutaryl-CoA lyase: yngG (4412677_01522).
L-Galactose <=> L-Galactono-1,4-lactone. L-Galactose + NAD+ <=> L-Galactono-1,4-lactone + NADH + H+ (R07675, EC 1.1.1.122). Catalysed by D-threo-aldose 1-dehydrogenase: pld1 (4412677_00569).
N-Acetyl-L-glutamate 5-semialdehyde <=> N-Acetylornithine. N-Acetylornithine + 2-Oxoglutarate <=> N-Acetyl-L-glutamate 5-semialdehyde + L-Glutamate (R02283, EC 2.6.1.11). Catalysed by acetylornithine/N-succinyldiaminopimelate aminotransferase: argD.
Anthraniloyl-CoA <=> 2-Methylquinolin-4-ol. Anthraniloyl-CoA + 2 Malonyl-CoA <=> 2-Methylquinolin-4-ol + 3 CO2 + 3 CoA (R12049, EC 2.3.1.-). Catalysed by acyl carrier protein: acpP (4412677_01249).
Indoleglycerol phosphate <=> Indole. Indoleglycerol phosphate <=> Indole + D-Glyceraldehyde 3-phosphate (R02340, EC 4.2.1.20). Catalysed by tryptophan synthase alpha chain: trpA; tryptophan synthase beta chain: trpB.
Acetate <=> Acetyl-CoA. ATP + Acetate + CoA <=> AMP + Diphosphate + Acetyl-CoA (R00235, EC 6.2.1.1). Catalysed by acetyl-CoA synthetase: acsA (4412677_00672).
5,10-Methylenetetrahydrofolate <=> 5-Methyltetrahydrofolate. 5-Methyltetrahydrofolate + NAD+ <=> 5,10-Methylenetetrahydrofolate + NADH + H+ (R07168, EC 1.5.1.54). Catalysed by methylenetetrahydrofolate reductase (NADH): metF (4412677_01963).
2-Oxo-3-hydroxy-4-phosphobutanoate <=> O-Phospho-4-hydroxy-L-threonine. O-Phospho-4-hydroxy-L-threonine + 2-Oxoglutarate <=> 2-Oxo-3-hydroxy-4-phosphobutanoate + L-Glutamate (R05085, EC 2.6.1.52). Catalysed by phosphoserine aminotransferase: serC.
3-Amino-2-oxopropyl phosphate <=> Pyridoxine phosphate. 3-Amino-2-oxopropyl phosphate + 1-Deoxy-D-xylulose 5-phosphate <=> Pyridoxine phosphate + Orthophosphate + 2 H2O (R05838, EC 2.6.99.2). Catalysed by pyridoxine 5-phosphate synthase: pdxJ (4412677_00870).
Pyridoxine phosphate <=> Pyridoxal phosphate. Pyridoxine phosphate + Oxygen <=> Hydrogen peroxide + Pyridoxal phosphate (R00278, EC 1.4.3.5). Catalysed by pyridoxamine 5'-phosphate oxidase: pdxH (4412677_02048).
IMP <=> Inosine. IMP + H2O <=> Inosine + Orthophosphate (R01126, EC 3.1.3.5). Catalysed by 5'-nucleotidase: yfkN_2; 5'/3'-nucleotidase: surE_1, surE_2.
AMP <=> Adenosine. AMP + H2O <=> Adenosine + Orthophosphate (R00183, EC 3.1.3.5). Catalysed by 5'-nucleotidase: yfkN_2; 5'/3'-nucleotidase: surE_1, surE_2.
Inosine <=> Hypoxanthine. Inosine + Orthophosphate <=> Hypoxanthine + alpha-D-Ribose 1-phosphate (R01863, EC 2.4.2.1). Catalysed by purine-nucleoside phosphorylase: deoD.
Thiamin monophosphate <=> Thiamine. Thiamin monophosphate + H2O <=> Thiamine + Orthophosphate (R02135, EC 3.1.3.1, 3.1.3.100). Catalysed by alkaline phosphatase: phoA_1, phoA_2; ribosome biogenesis GTPase / thiamine phosphate phosphatase: rsgA (4412677_00160).
Thiamine <=> Thiamin diphosphate. ATP + Thiamine <=> AMP + Thiamin diphosphate (R00619, EC 2.7.6.2). Catalysed by thiamine pyrophosphokinase: thiN (4412677_02274).
2-trans,6-trans-Farnesal <=> Farnesoic acid. 2-trans,6-trans-Farnesal + NAD+ + H2O <=> Farnesoic acid + NADH + H+ (R08146, EC 1.2.1.3). Catalysed by aldehyde dehydrogenase (NAD+): calB (4412677_00577).
L-Glutamine <=> Carbamoyl phosphate. 2 ATP + L-Glutamine + HCO3- + H2O <=> 2 ADP + Orthophosphate + L-Glutamate + Carbamoyl phosphate (R00575, EC 6.3.5.5). Catalysed by carbamoyl-phosphate synthase large subunit: carB (4412677_00668); carbamoyl-phosphate synthase small subunit: carA (4412677_00670).
Carbamoyl phosphate <=> N-Carbamoyl-L-aspartate. Carbamoyl phosphate + L-Aspartate <=> Orthophosphate + N-Carbamoyl-L-aspartate (R01397, EC 2.1.3.2). Catalysed by aspartate carbamoyltransferase catalytic subunit: pyrB (4412677_00671).
N-Carbamoyl-L-aspartate <=> (S)-Dihydroorotate. (S)-Dihydroorotate + H2O <=> N-Carbamoyl-L-aspartate (R01993, EC 3.5.2.3). Catalysed by dihydroorotase: pyrC (4412677_01123).
